Mycolic acid biosynthesis - Acinetobacter baumannii AB5075-UW
KEGG pathway aban00074
Organism: Acinetobacter baumannii AB5075-UW (Prokaryotes > Bacteria > other Gammaproteobacteria > Acinetobacter)
Derived from the reference map by orthology, which does not show that the pathway is active here.
Class: Metabolism > Lipid metabolism

Mycolic acids are alpha-alkyl, beta-hydroxy long-chain fatty acids, which are essential components of the cell walls of mycobacteria and related bacteria such as Nocardia and Rhodococcus. The structures of mycolic acids are composed of a meromycolic chain and an alpha-branch. Functional groups and carbon chain lengths vary depending on the genus, species and strain levels of bacteria. Corynebacteria also synthesize mycolic acids, called corynomycolic acids, which are shorter and less modified than mycobacterial mycolic acids. In mycobacteria, the biosynthetic pathway starts with de novo synthesis and elongation of fatty acids by FAS I and FAS II, respectively. FAS II products undergo further elongation, desaturation and modification to produce meromycolic acids, while carboxylation of very-long-chain acyl-CoA further elongated by FAS I yields carboxyacyl-CoA (alpha-branch). Mycolic beta-ketoester formed by condensation of the activated meromycolic chain and the carboxylated acyl chain, upon reduction, leads to the mature mycolate, TMM (trehalose monomycolate). Mycolyltransferase (Ag85) then catalyzes the transfer of a mycolate from TMM to the cell wall arabinogalactan and to other TMMs to form mAGP and TDM (trehalose dimycolate), respectively.

## Reactions
* Acetyl-CoA => Malonyl-CoA. ATP + Acetyl-CoA + HCO3- <=> ADP + Orthophosphate + Malonyl-CoA (R00742, EC 6.4.1.2). Catalysed by acetyl-CoA/propionyl-CoA/long-chain acyl-CoA carboxylase, biotin carboxylase, biotin carboxyl carrier protein: bccA (ABUW_2603).
* Malonyl-CoA + Acyl-carrier protein => Malonyl-[acyl-carrier protein]. Malonyl-CoA + Acyl-carrier protein <=> CoA + Malonyl-[acyl-carrier protein] (R01626, EC 2.3.1.39). Catalysed by [acyl-carrier-protein] S-malonyltransferase: fabD (ABUW_3109).
* Very-long-chain acyl-CoA => Very-long-chain alpha-carboxyacyl-CoA. ATP + Very-long-chain acyl-CoA + HCO3- <=> ADP + Orthophosphate + Very-long-chain alpha-carboxyacyl-CoA (R13256, EC 6.4.1.-). Catalysed by acetyl-CoA/propionyl-CoA/long-chain acyl-CoA carboxylase, biotin carboxylase, biotin carboxyl carrier protein: bccA.
* Trehalose mycolic-beta-ketoester => Trehalose monomycolate. Trehalose monomycolate + NADP+ <=> Trehalose mycolic-beta-ketoester + NADPH + H+ (R13276). Catalysed by mycolic acid reductase: ABUW_1897.
* Apo-[acyl-carrier protein] => Acyl-carrier protein. CoA + Apo-[acyl-carrier protein] <=> Adenosine 3',5'-bisphosphate + Acyl-carrier protein (R01625, EC 2.7.8.7). Catalysed by enterobactin synthetase component D / holo-[acyl-carrier protein] synthase: basI (ABUW_1187).

## Other genes on the map
* acpP (ABUW_3107): (GenBank) acyl carrier protein [K02078]
